Transport, Outer Membrane in an organism or community that the file does not name
Subsystem of SRR9222249.asm1 (Gibbons-Lab/2021_microbiome_course_data), a genome-scale metabolic model of an organism or community that the file does not name. It holds 28 reactions and 10 genes.
The model file names no subsystems; reactions are grouped by the subsystem or pathway that their identifiers have in BiGG, VMH, KEGG or MetaCyc, so a group may be only a fragment of its pathway.

1. 1,4-alpha-D-glucan transport via diffusion (extracellular to periplasm) irreversible, EC 2.4.1.161
   1,4-alpha-D-glucan [extracellular space] -> 1,4-alpha-D-glucan [periplasm]

2. 2 5 diketo D gluconate transport via diffusion  extracellular to periplasm
   2,5-diketo-D-gluconate [extracellular space] <-> 2,5-diketo-D-gluconate [periplasm]

3. 4-Hydroxybenzoate transport (extracellular)
   4-Hydroxybenzoate [extracellular space] <-> 4-Hydroxybenzoate [periplasm]

4. Ampicilin transport  extracellular
   Ampicillin [extracellular space] <-> Ampicillin [periplasm]

5. Chloramphenicol transport via TolC system
   Chloramphenicol [periplasm] + H+ [periplasm] -> Chloramphenicol [extracellular space] + H+ [cytosol]
   Genes: k141_58_232 or (k141_21_25 and k141_63_13) or (k141_61_158 and k141_63_13) or (k141_21_25 and k141_61_159 and k141_63_13)

6. Co transport via diffusion (extracellular to periplasm)
   Carbon monoxide [extracellular space] <-> Carbon monoxide [periplasm]
   Genes: none (spontaneous)

7. Deoxyadenosine transport via diffusion (extracellular to periplasm)
   Deoxyadenosine [extracellular space] <-> Deoxyadenosine [periplasm]

8. Deoxycytidine transport via diffusion (extracellular to periplasm)
   Deoxycytidine [extracellular space] <-> Deoxycytidine [periplasm]

9. Doxorubicin transport via TolC system
   Doxorubicin [periplasm] + H+ [periplasm] -> Doxorubicin [extracellular space] + H+ [cytosol]
   Genes: (k141_21_25 and k141_63_13) or (k141_61_158 and k141_63_13)

10. Deoxyuridine transport via diffusion (extracellular to periplasm)
   Deoxyuridine [extracellular space] <-> Deoxyuridine [periplasm]

11. Ferric-dicitrate transport via ton system (extracellular)
   Fe(III)dicitrate [extracellular space] + H+ [periplasm] -> Fe(III)dicitrate [periplasm] + H+ [cytosol]
   Genes: k141_96_100

12. Fe-enterobactin transport via ton system (extracellular)
   Fe-enterobactin [extracellular space] + H+ [periplasm] -> Fe-enterobactin [periplasm] + H+ [cytosol]
   Genes: k141_74_13 or k141_96_103 or k141_96_149

13. Fusidic acid transport via TolC system
   Fusidic acid [periplasm] + H+ [periplasm] -> Fusidic acid [extracellular space] + H+ [cytosol]
   Genes: (k141_21_25 and k141_63_13) or (k141_61_158 and k141_63_13)

14. Cytosine transport in via diffusion
   5-Methylcytosine [extracellular space] <-> 5-Methylcytosine [periplasm]

15. 1-O-methyl-Beta-D-glucuronate via diffusion (extracellular)
   1-O-methyl-Beta-D-glucuronate [extracellular space] <-> 1-O-methyl-Beta-D-glucuronate [periplasm]

16. M xylene  outer membrane porin transport
   M-Xylene [extracellular space] <-> M-Xylene [periplasm]

17. Nitrogen exchange, diffusion (extra-organism to periplasm)
   Nitrogen [extracellular space] <-> Nitrogen [periplasm]

18. Heme ton dependend transport system  extracellular to periplasm
   H+ [periplasm] + Protoheme [extracellular space] -> H+ [cytosol] + Protoheme [periplasm]
   Genes: k141_98_285

19. P xylene  outer membrane porin transport
   P-methyltoluene [extracellular space] <-> P-methyltoluene [periplasm]

20. R 3 Hydroxy acid transport diffusion C121d6  extracellular to periplasm
   3 Hydroxydodecanoic 6 en acid [periplasm] <-> 3 Hydroxydodecanoic 6 en acid [extracellular space]

21. Salmochelin S4 Fe III transport via ton system extracellular
   H+ [periplasm] + Salmochelin-S4-Fe-III [extracellular space] -> H+ [cytosol] + Salmochelin-S4-Fe-III [periplasm]
   Genes: k141_74_13 or k141_96_103 or k141_96_149

22. Siroheme ton dependend transport system  extracellular to periplasm
   H+ [periplasm] + Siroheme [extracellular space] -> H+ [cytosol] + Siroheme [periplasm]
   Genes: k141_98_285

23. Trinitrotoluene transport via diffusion  extracellular to periplasm  irreversible
   2 4 6 Trinitrotoluene [extracellular space] -> 2 4 6 Trinitrotoluene [periplasm]

24. Toluene  outer membrane porin transport
   Toluene [extracellular space] <-> Toluene [periplasm]

25. Tetracycline transport via TolC system
   H+ [periplasm] + Tetracycline [periplasm] -> H+ [cytosol] + Tetracycline [extracellular space]
   Genes: k141_58_232 or (k141_21_25 and k141_63_13) or (k141_61_158 and k141_63_13) or (k141_21_25 and k141_61_159 and k141_63_13)

26. Uridine transport via diffusion (extracellular to periplasm)
   Uridine [extracellular space] <-> Uridine [periplasm]

27. Novobiocin transport via diffusion (extracellular to periplasm)
   Novobiocin [extracellular space] <-> Novobiocin [periplasm]
   Genes: none (spontaneous)

28. Novobiocin transport via TolC system
   H+ [periplasm] + Novobiocin [periplasm] -> H+ [cytosol] + Novobiocin [extracellular space]
   Genes: (k141_21_25 and k141_63_13) or (k141_61_158 and k141_63_13)

Genes: k141_58_232, k141_21_25, k141_63_13, k141_61_158, k141_61_159, k141_96_100, k141_74_13, k141_96_103, k141_96_149, k141_98_285